Vitamin B6 metabolism in Bifidobacterium breve 689b
Subsystem of AGORA2 Bifidobacterium breve 689b, a genome-scale metabolic model of Bifidobacterium breve 689b, version 2.01. It holds 8 reactions and 6 genes.

1. Erythrose 4-phosphate dehydrogenase (E4PD), EC 1.2.1.72
   D-Erythrose 4-phosphate + H2O + NAD+ <=> 4-Phospho-D-erythronate + 2 H+ + NADH  (cytosol)
   Genes: B689B_RS06345
   MetaNetX MNXR1822

2. Pyridoxine biosynthesis glutamine amidotransferase (PLPS), EC 2.4.2.-
   Glyceraldehyde 3-phosphate + L-glutamine + D-ribulose 5-phosphate(2-) => L-glutamate + 3 H2O + H+ + phosphate + Pyridoxal 5-phosphate  (cytosol)
   Genes: B689B_RS02775 or B689B_RS02770
   MetaNetX MNXR79873

3. O-Phospho-4-hydroxy-L-threonine:2-oxoglutarate aminotransferase (OHPBAT), EC 2.6.1.52
   L-glutamate + 2-Oxo-3-hydroxy-4-phosphobutanoate <=> 2-Oxoglutarate + O-Phospho-4-hydroxy-L-threonine  (cytosol)
   Genes: B689B_RS08050
   MetaNetX MNXR32039

4. 4-Hydroxy-L-threonine synthase (4HTHRS), EC 4.2.3.1
   H2O + O-Phospho-4-hydroxy-L-threonine => 4-Hydroxy-L-threonine + phosphate  (cytosol)
   Genes: B689B_RS03690
   MetaNetX MNXR239

5. Pyridoxamine Kinase (PYDAMK), EC 2.7.1.35
   ATP + Pyridoxamine => ADP + H+ + Pyridoxamine 5-phosphate  (cytosol)
   Genes: B689B_RS04270
   Rhea 25107; KEGG R02493; MetaNetX MNXR103357

6. Pyridoxine Kinase (PYDXNK), EC 2.7.1.35
   ATP + Pyridoxine => ADP + H+ + Pyridoxine 5-phosphate  (cytosol)
   Genes: B689B_RS04270
   Rhea 25111; KEGG R01909; MetaNetX MNXR103362

7. r0389i
   O2 + Pyridoxine => Hydrogen peroxide + Pyridoxal  (cytosol)

8. Pyridoxal Kinase (PYDXK), EC 2.7.1.35
   ATP + Pyridoxal => ADP + H+ + Pyridoxal 5-phosphate  (cytosol)
   Genes: B689B_RS04270
   Rhea 10227; KEGG R00174; MetaNetX MNXR103361

Genes: B689B_RS03690, B689B_RS06345, B689B_RS08050, B689B_RS02775, B689B_RS02770, B689B_RS04270